One subsystem of SRR9205864.asm1 (Gibbons-Lab/2021_microbiome_course_data), a genome-scale metabolic model of an organism or community that the file does not name: 4 reactions and 1 gene.
The model file names no subsystems; reactions are grouped by the subsystem or pathway that their identifiers have in BiGG, VMH, KEGG or MetaCyc, so a group may be only a fragment of its pathway.

1. Cadmium  Cd2  transport out via proton antiport  cytosolexternal
   Cadmium [cytosol] + H+ [periplasm] -> Cadmium [extracellular space] + H+ [cytosol]
   Genes: k141_3691_62

2. Cadmium  Cd2  transport out via proton antiport  periplasmexternal
   Cadmium [periplasm] + H+ [periplasm] -> Cadmium [extracellular space] + H+ [cytosol]
   Genes: k141_3691_62

3. Zinc  Zn2  transport out via proton antiport  cytosolexternal
   H+ [periplasm] + Zinc [cytosol] -> H+ [cytosol] + Zinc [extracellular space]
   Genes: k141_3691_62

4. Zinc  Zn2  transport out via proton antiport  periplasmexternal
   H+ [periplasm] + Zinc [periplasm] -> H+ [cytosol] + Zinc [extracellular space]
   Genes: k141_3691_62

Subsystem: Heavy Metal Tolerance